Vitamins and Cofactor Biosynthesis in an organism or community that the file does not name
Subsystem of ModelinRefCondition_adcobhex_c (bgoli/cbmpy-dev), a genome-scale metabolic model of an organism or community that the file does not name. It holds 4 reactions.
The model file names no subsystems; reactions are grouped by the subsystem or pathway that their identifiers have in BiGG, VMH, KEGG or MetaCyc, so a group may be only a fragment of its pathway.

1. cob(II)yrinic acid a,c-diamide reductase (CYRDAR)
   NADH + 2 Cob(II)yrinate a,c diamide -> H+ + NAD+ + 2 Cob(I)yrinate a,c diamide  (cytosol)

2. phosphopantothenate-cysteine ligase (PPNCL), EC 6.3.2.5
   CTP + L-Cysteine + D-4'-Phosphopantothenate -> H+ + Phosphate + CDP + N-((R)-4-Phosphopantothenoyl)-L-cysteine  (cytosol)

3. adenosylcobinamide-phosphate synthase (ADCPS2), EC 6.3.1.10
   ATP + Adenosyl cobyrinate hexaamide, Adenosylcobyric acid + D-1-Aminopropan-2-ol O-phosphate -> ADP + H+ + Adenosyl cobinamide phosphate + Phosphate  (cytosol)

4. adenosylcobinamide-phosphate synthase (ADCPS1), EC 6.3.1.10
   ATP + Adenosyl cobyrinate hexaamide, Adenosylcobyric acid + 1-Aminopropan-2-ol -> ADP + H+ + Phosphate + Adenosyl cobinamide  (cytosol)